bin_027 (David-Lee86/min-com-choc), a genome-scale metabolic model of an organism or community that the file does not name: subsystems with one or two reactions (part 2 of 2)

L-malate degradation II
- (S)-malate + NAD+ → pyruvate + CO2 + NADH in the cytosol. (S)-Malate:NADP+ oxidoreductase(oxaloacetate-decarboxylating), encoded by bin_027_contig35_40917_42467_-.

shikimate degradation I
- shikimate + a quinone → 3-dehydroshikimate + a quinol in the cytosol. SHIKIMATE-PQQ-RXN, encoded by (bin_027_contig43_12180_12392_-) or (bin_027_contig20_26461_26910_+) or (bin_027_contig20_24588_26057_+) or (bin_027_contig43_10642_12165_-) or (bin_027_contig43_9888_10628_-) or (bin_027_contig20_26042_26407_+).
- 3-dehydroshikimate → protocatechuate + H2O in the cytosol. 3-Dehydroshikimate hydro-lyase, no gene assigned.

Kdo transfer to lipid IVA I
- CMP-3-deoxy-β-D-manno-octulosonate + lipid IVA (E. coli) → α-Kdo-(2→6)-lipid IVA (E. coli) + CMP + H+ in the cytosol. 3-deoxy-D-manno-octulosonic acid transferase, encoded by bin_027_contig7_19313_20671_-.
- CMP-3-deoxy-β-D-manno-octulosonate + α-Kdo-(2→6)-lipid IVA (E. coli) → α-Kdo-(2->4)-α-Kdo-(2->6)-lipid IVA (E. coli) + CMP + H+ in the cytosol. 3-deoxy-D-manno-octulosonic acid transferase, encoded by bin_027_contig7_19313_20671_-.

ethylene glycol degradation
- ethylene glycol + NAD+ → glycolaldehyde + NADH + H+ in the cytosol. Glycol:NAD+ oxidoreductase, no gene assigned.
- glycolaldehyde + H2O + NAD+ → glycolate + NADH + 2 H+ in the cytosol. glycolaldehyde:NAD+ oxidoreductase, encoded by bin_027_contig28_99215_100675_-.

myo-inositol biosynthesis
- D-glucopyranose 6-phosphate → 1D-myo-inositol 3-monophosphate in the cytosol. 1D-myo-inositol-3-phosphate lyase (isomerizing), no gene assigned.
- 1D-myo-inositol 3-monophosphate + H2O → myo-inositol + phosphate in the cytosol. 1D-myo-Inositol 3-phosphate phosphahydrolase, encoded by bin_027_contig43_55173_55976_+.

glycerol degradation V
- glycerol + NAD+ → H+ + dihydroxyacetone + NADH in the cytosol. Glycerol:NAD+ oxidoreductase, encoded by bin_027_contig28_79480_80565_+.
- phosphoenolpyruvate + dihydroxyacetone → pyruvate + glycerone phosphate in the cytosol. Phosphoenolpyruvate:glycerone phosphotransferase, no gene assigned.

glycerol degradation II
- glycerol + NAD+ → H+ + dihydroxyacetone + NADH in the cytosol. Glycerol:NAD+ oxidoreductase, encoded by bin_027_contig28_79480_80565_+.
- dihydroxyacetone + ATP → H+ + glycerone phosphate + ADP in the cytosol. ATP:glycerone phosphotransferase, no gene assigned.

L-asparagine biosynthesis I
- ATP + L-aspartate + L-glutamine + H2O → AMP + diphosphate + L-asparagine + L-glutamate + H+ in the cytosol. L-aspartate:L-glutamine amido-ligase (AMP-forming), encoded by (bin_027_contig26_99280_100677_-) or (bin_027_contig26_99014_99394_-).

pyruvate to cytochrome bd oxidase electron transfer
- 2 a ubiquinol [cytosol] + dioxygen [cytosol] + 4 H+ [cytosol] → 2 a ubiquinone [cytosol] + 4 H+ [extracellular] + 2 H2O [cytosol]. cytochrome oxidase bd, encoded by (bin_027_contig26_140486_141556_+) or (bin_027_contig26_142068_142463_+) or (bin_027_contig20_116226_117272_+) or (bin_027_contig26_142510_143205_+) or (bin_027_contig20_114719_116209_+) or (bin_027_contig26_141574_142053_+).
- pyruvate + H2O + a ubiquinone → CO2 + a ubiquinol + acetate in the cytosol. pyruvate oxidase, encoded by (bin_027_contig16_47165_47737_+) or (bin_027_contig26_219407_220540_-) or (bin_027_contig16_46019_46465_+) or (bin_027_contig26_220612_221175_-) or (bin_027_contig16_46483_47127_+).

NADH to cytochrome bd oxidase electron transfer II
- 2 a ubiquinol [cytosol] + dioxygen [cytosol] + 4 H+ [cytosol] → 2 a ubiquinone [cytosol] + 4 H+ [extracellular] + 2 H2O [cytosol]. cytochrome oxidase bd, encoded by (bin_027_contig26_140486_141556_+) or (bin_027_contig26_142068_142463_+) or (bin_027_contig20_116226_117272_+) or (bin_027_contig26_142510_143205_+) or (bin_027_contig20_114719_116209_+) or (bin_027_contig26_141574_142053_+).
- a ubiquinone + NADH + H+ → a ubiquinol + NAD+ in the cytosol. NADH dehydrogenase (ubiquinone), encoded by (bin_027_contig20_237985_238665_+) or (bin_027_contig20_247352_247654_+) or (bin_027_contig20_240578_241096_+) or (bin_027_contig20_251320_252573_+) or (bin_027_contig20_242546_242896_+) or (bin_027_contig20_246801_247355_+) or (bin_027_contig16_29338_30642_-) or (bin_027_contig20_242899_245262_+) or (bin_027_contig20_237529_237969_+) or (bin_027_contig20_238779_240578_+).

tetrahydropteridine recycling
- a 4a-hydroxytetrahydropteridine → a 6,7-dihydropteridine + H2O in the cytosol. L-Phenylalanine,tetrahydrobiopterin:oxygen oxidoreductase, no gene assigned.
- a 6,7-dihydropteridine + NAD(P)H + H+ → a 5,6,7,8-tetrahydropteridine + NAD(P)+ in the cytosol. 6,7-dihydropteridine reductase, encoded by bin_027_contig43_59160_60347_+.

spermidine biosynthesis I
- S-adenosyl-L-methionine + H+ → CO2 + S-adenosyl 3-(methylsulfanyl)propylamine in the cytosol. S-Adenosyl-L-methionine carboxy-lyase, encoded by bin_027_contig14_71772_72575_+.
- putrescine + S-adenosyl 3-(methylsulfanyl)propylamine → H+ + spermidine + S-methyl-5'-thioadenosine in the cytosol. S-Adenosylmethioninamine:putrescine 3-aminopropyltransferase, encoded by bin_027_contig14_70881_71741_+.

NAD salvage pathway IV (from nicotinamide riboside)
- 1-(β-D ribofuranosyl)nicotinamide + ATP → H+ + β-nicotinamide D-ribonucleotide + ADP in the cytosol. ATP:N-ribosylnicotinamide 5'-phosphotransferase, encoded by bin_027_contig28_104848_106107_+.
- H+ + β-nicotinamide D-ribonucleotide + ATP → NAD+ + diphosphate in the cytosol. nicotinamide-nucleotide adenylyltransferase, encoded by (bin_027_contig26_85663_86304_-) or (bin_027_contig28_104848_106107_+).

4-aminobutanoate degradation II
- 4-aminobutanoate + 2-oxoglutarate → succinate semialdehyde + L-glutamate in the cytosol. 4-Aminobutanoate:2-oxoglutarate aminotransferase, encoded by bin_027_contig28_59110_60453_+.
- succinate semialdehyde + NADP+ + H2O → succinate + NADPH + 2 H+ in the cytosol. Succinate-semialdehyde:NADP+ oxidoreductase, encoded by bin_027_contig28_56158_57534_+.

lipoate biosynthesis and incorporation II
- a [lipoyl-carrier protein]-L-lysine + octanoate + ATP → a [lipoyl-carrier protein] N6-octanoyl-L-lysine + AMP + diphosphate + H+ in the cytosol. lipoate-protein ligase, encoded by bin_027_contig26_78167_78844_-.
- 2 S-adenosyl-L-methionine + a [lipoyl-carrier protein] N6-octanoyl-L-lysine + an [Fe-S] cluster scaffold protein carrying a [4Fe-4S]+2 cluster + 6 H+ + 2 a reduced ferredoxin [iron-sulfur] cluster → a [lipoyl-carrier protein]-N6-[(R)-dihydrolipoyl]-L-lysine + 2 5'-deoxyadenosine + 2 L-methionine + an [Fe-S] cluster scaffold protein + 2 S2- + 4 Fe2+ + 2 an oxidized ferredoxin [iron-sulfur] cluster in the cytosol. LS, encoded by (bin_027_contig26_77535_78074_-) or (bin_027_contig26_77059_77499_-).

lipoate salvage I
- H+ + (R)-lipoate + ATP → [(R)-lipoyl]adenylate + diphosphate in the cytosol. ATP:lipoate adenylyltransferase, no gene assigned.
- [(R)-lipoyl]adenylate + a [lipoyl-carrier protein]-L-lysine → a [lipoyl-carrier protein]-N6-[(R)-lipoyl]-L-lysine + AMP + 2 H+ in the cytosol. ATP:lipoate adenylyltransferase, no gene assigned.

lipoate biosynthesis and incorporation I
- an octanoyl-[acp] + a [lipoyl-carrier protein]-L-lysine → a [lipoyl-carrier protein] N6-octanoyl-L-lysine + a soluble [acyl-carrier protein] + H+ in the cytosol. LipB, encoded by bin_027_contig26_78167_78844_-.
- 2 S-adenosyl-L-methionine + a [lipoyl-carrier protein] N6-octanoyl-L-lysine + an [Fe-S] cluster scaffold protein carrying a [4Fe-4S]+2 cluster + 6 H+ + 2 a reduced ferredoxin [iron-sulfur] cluster → a [lipoyl-carrier protein]-N6-[(R)-dihydrolipoyl]-L-lysine + 2 5'-deoxyadenosine + 2 L-methionine + an [Fe-S] cluster scaffold protein + 2 S2- + 4 Fe2+ + 2 an oxidized ferredoxin [iron-sulfur] cluster in the cytosol. LS, encoded by (bin_027_contig26_77535_78074_-) or (bin_027_contig26_77059_77499_-).

adenine and adenosine salvage II
- H2O + adenosine → D-ribofuranose + adenine in the cytosol. Adenosine ribohydrolase, no gene assigned.
- adenine + 5-phospho-α-D-ribose 1-diphosphate → AMP + diphosphate in the cytosol. AMP:pyrophosphate phosphoribosyltransferase, encoded by bin_027_contig26_29852_30403_+.

tetrahydrofolate salvage from 5,10-methenyltetrahydrofolate
- a 5,10-methenyltetrahydrofolate + H2O ⇌ an N10-formyltetrahydrofolate + H+ in the cytosol. 5,10-Methenyltetrahydrofolate 5-hydrolase(decyclizing), encoded by bin_027_contig26_53610_54476_-.
- an N10-formyltetrahydrofolate + N1-(5-phospho-β-D-ribosyl)glycinamide → a tetrahydrofolate + N2-formyl-N1-(5-phospho-β-D-ribosyl)glycinamide + H+ in the cytosol. 10-Formyltetrahydrofolate:5'-phosphoribosylglycinamide, encoded by (bin_027_contig43_3195_3848_+) or (bin_027_contig20_33016_33702_-).

L-arginine degradation III (arginine decarboxylase/agmatinase pathway)
- L-arginine + H+ → agmatine + CO2 in the cytosol. L-Arginine carboxy-lyase, encoded by (bin_027_contig14_16865_17239_-) or (bin_027_contig44_46720_48696_+) or (bin_027_contig14_15012_16868_-).
- H2O + agmatine → urea + putrescine in the cytosol. Agmatine amidinohydrolase, encoded by bin_027_contig44_48758_49813_+.

putrescine biosynthesis I
- L-arginine + H+ → agmatine + CO2 in the cytosol. L-Arginine carboxy-lyase, encoded by (bin_027_contig14_16865_17239_-) or (bin_027_contig44_46720_48696_+) or (bin_027_contig14_15012_16868_-).
- H2O + agmatine → urea + putrescine in the cytosol. Agmatine amidinohydrolase, encoded by bin_027_contig44_48758_49813_+.

arginine dependent acid resistance
- L-arginine + H+ → agmatine + CO2 in the cytosol. L-Arginine carboxy-lyase, encoded by (bin_027_contig14_16865_17239_-) or (bin_027_contig44_46720_48696_+) or (bin_027_contig14_15012_16868_-).

S-adenosyl-L-methionine biosynthesis
- ATP + L-methionine + H2O → S-adenosyl-L-methionine + phosphate + diphosphate in the cytosol. ATP:L-methione S-adenosyltransferase, encoded by bin_027_contig44_44956_46107_-.

glutathione biosynthesis
- L-glutamate + L-cysteine + ATP → γ-L-glutamyl-L-cysteine + ADP + phosphate + H+ in the cytosol. L-Glutamate:L-cysteine gamma-ligase (ADP-forming), no gene assigned.
- glycine + γ-L-glutamyl-L-cysteine + ATP → glutathione + ADP + phosphate + H+ in the cytosol. gamma-L-Glutamyl-L-cysteine:glycine ligase (ADP-forming), encoded by bin_027_contig44_40622_41569_-.

guanine and guanosine salvage II
- guanosine + H2O → D-ribofuranose + guanine in the cytosol. guanosine hydrolase, encoded by (bin_027_contig14_49268_49969_+) or (bin_027_contig44_71802_72713_+).
- guanine + 5-phospho-α-D-ribose 1-diphosphate → GMP + diphosphate in the cytosol. GMP:pyrophosphate phosphoribosyltransferase, encoded by (bin_027_contig12_46737_47195_+) or (bin_027_contig40_24051_24509_-) or (bin_027_contig14_67946_68482_-).

L-glutamine degradation I
- L-glutamine + H2O → L-glutamate + ammonia + H+ in the cytosol. L-Glutamine amidohydrolase, no gene assigned.

guanine and guanosine salvage III
- guanosine + ATP → H+ + GMP + ADP in the cytosol. ATP:inosine 5'-phosphotransferase, encoded by bin_027_contig26_37572_38873_+.

putrescine biosynthesis III
- H2O + L-arginine → urea + L-ornithine in the cytosol. L-Arginine amidinohydrolase, no gene assigned.
- H+ + L-ornithine → CO2 + putrescine in the cytosol. L-Ornithine carboxy-lyase, encoded by bin_027_contig44_28756_30906_+.

nitrate reduction VIIIb (dissimilatory)
- a ubiquinone + NADH + H+ → a ubiquinol + NAD+ in the cytosol. NADH dehydrogenase (ubiquinone), encoded by (bin_027_contig20_237985_238665_+) or (bin_027_contig20_247352_247654_+) or (bin_027_contig20_240578_241096_+) or (bin_027_contig20_251320_252573_+) or (bin_027_contig20_242546_242896_+) or (bin_027_contig20_246801_247355_+) or (bin_027_contig16_29338_30642_-) or (bin_027_contig20_242899_245262_+) or (bin_027_contig20_237529_237969_+) or (bin_027_contig20_238779_240578_+).
- a ubiquinol [cytosol] + 2 H+ [cytosol] + nitrate [cytosol] → a ubiquinone [cytosol] + 2 H+ [extracellular] + nitrite [cytosol] + H2O [cytosol]. RXN0-7124, encoded by (bin_027_contig44_13261_17001_-) or (bin_027_contig44_10366_11046_-) or (bin_027_contig44_11729_13264_-).

4-hydroxyphenylpyruvate biosynthesis
- L-tyrosine + 2-oxoglutarate ⇌ 3-(4-hydroxyphenyl)pyruvate + L-glutamate in the cytosol. L-Tyrosine:2-oxoglutarate aminotransferase, encoded by bin_027_contig19_18837_20027_-.

CMP phosphorylation
- ATP + CMP ⇌ ADP + CDP in the cytosol. ATP:CMP phosphotransferase, encoded by (bin_027_contig29_34644_35018_+) or (bin_027_contig26_258253_258729_+) or (bin_027_contig29_35036_35326_+).
- ATP + CDP → ADP + CTP in the cytosol. ATP:nucleoside-diphosphate phosphatransferase, encoded by bin_027_contig43_44777_45232_-.

acyl carrier protein activation
- all apo-acyl carrier proteins + coenzyme A → adenosine 3',5'-bisphosphate + all holo-acyl carrier proteins + H+ in the cytosol. CoA:apo-[acyl-carrier-protein] pantetheinephosphotransferase, encoded by bin_027_contig43_94195_94575_-.

di-trans,poly-cis-undecaprenyl phosphate biosynthesis
- (2E,6E)-farnesyl diphosphate + 8 3-methylbut-3-en-1-yl diphosphate → di-trans,octa-cis-undecaprenyl diphosphate + 8 diphosphate in the cytosol. di-trans,poly-cis-Decaprenyl-diphosphate:isopentenyl-diphosphate, encoded by bin_027_contig14_34999_35751_-.
- di-trans,octa-cis-undecaprenyl diphosphate + H2O → H+ + di-trans,octa-cis-undecaprenyl phosphate + phosphate in the cytosol. Undecaprenyl-diphosphate phosphohydrolase, encoded by (bin_027_contig42_1710_2432_+) or (bin_027_contig26_209498_209908_-).

N-end rule pathway I (prokaryotic)
- an L-leucyl-[tRNALeu] + an N-terminal arginyl-[protein] → a [protein] N-terminal L-leucyl-L-arginine + a tRNALeu + H+ in the cytosol. RXN-17846, encoded by (bin_027_contig29_3762_4460_-) or (bin_027_contig26_227768_228115_-) or (bin_027_contig26_228117_228467_-).
- an L-leucyl-[tRNALeu] + an N-terminal L-lysyl-[protein] → a [protein] N-terminal L-leucyl-L-lysine + a tRNALeu + H+ in the cytosol. L-leucyl-tRNA:protein leucyltransferase, encoded by (bin_027_contig29_3762_4460_-) or (bin_027_contig26_227768_228115_-) or (bin_027_contig26_228117_228467_-).

Kdo transfer to lipid IVA (generic)
- CMP-3-deoxy-β-D-manno-octulosonate + a lipid IVA → an α-Kdo-(2→6)-[lipid IVA] + CMP + H+ in the cytosol. RXN-22486, encoded by bin_027_contig7_19313_20671_-.
- CMP-3-deoxy-β-D-manno-octulosonate + an α-Kdo-(2→6)-[lipid IVA] → an α-Kdo-(2->4)-α-Kdo-(2->6)-[lipid IVA] + CMP + H+ in the cytosol. RXN-22487, encoded by bin_027_contig7_19313_20671_-.

pyrimidine nucleobases salvage I
- 5-phospho-α-D-ribose 1-diphosphate + uracil → diphosphate + UMP in the cytosol. UMP:pyrophosphate phosphoribosyltransferase, encoded by (bin_027_contig20_34983_35609_+) or (bin_027_contig43_1288_1914_-).

glycine biosynthesis I
- L-serine + a tetrahydrofolate ⇌ glycine + a 5,10-methylenetetrahydrofolate + H2O in the cytosol. 5,10-Methylenetetrahydrofolate:glycine hydroxymethyltransferase, encoded by bin_027_contig43_57580_58833_-.

phosphatidylglycerol biosynthesis I (plastidic)
- a CDP-diacylglycerol + sn-glycerol 3-phosphate → CMP + a phosphatidylglycerophosphate + H+ in the cytosol. 3-phosphatidyl-1'-glycerol-3'-phosphate synthase, encoded by bin_027_contig17_22330_22878_+.
- a phosphatidylglycerophosphate + H2O → a phosphatidylglycerol + phosphate in the cytosol. PGP phosphatase, encoded by (bin_027_contig43_78154_78786_-) or (bin_027_contig42_1710_2432_+).

phosphatidylglycerol biosynthesis II (non-plastidic)
- a CDP-diacylglycerol + sn-glycerol 3-phosphate → CMP + a phosphatidylglycerophosphate + H+ in the cytosol. 3-phosphatidyl-1'-glycerol-3'-phosphate synthase, encoded by bin_027_contig17_22330_22878_+.
- a phosphatidylglycerophosphate + H2O → a phosphatidylglycerol + phosphate in the cytosol. PGP phosphatase, encoded by (bin_027_contig43_78154_78786_-) or (bin_027_contig42_1710_2432_+).

glycine biosynthesis IV
- L-threonine ⇌ glycine + acetaldehyde in the cytosol. L-Threonine acetaldehyde-lyase, encoded by (bin_027_contig9_2422_2820_-) or (bin_027_contig26_219094_219390_-) or (bin_027_contig9_1778_2491_-) or (bin_027_contig26_218343_219035_-).

polyphosphate metabolism
- ATP + long chain polyphosphate ⇌ ADP + long chain polyphosphate in the cytosol. ATP:polyphosphate phosphotransferase, encoded by (bin_027_contig43_5190_6065_+) or (bin_027_contig43_4678_5187_+) or (bin_027_contig20_32636_32890_-) or (bin_027_contig43_4259_4594_+) or (bin_027_contig20_30831_32588_-).
- long chain polyphosphate + H2O → long chain polyphosphate + phosphate in the cytosol. Polyphosphate phosphohydrolase, encoded by (bin_027_contig20_30280_30825_-) or (bin_027_contig20_29301_30080_-) or (bin_027_contig43_6071_6820_+) or (bin_027_contig43_6880_7611_+).

L-alanine biosynthesis III
- L-cysteine + an unsulfurated → L-alanine + a sulfurated in the cytosol. IscS, encoded by bin_027_contig43_52367_53581_-.

thioredoxin pathway
- a reduced thioredoxin + an oxidized electron carrier → an oxidized thioredoxin + a reduced two electron carrier in the cytosol. THIOREDOXIN-RXN, no gene assigned.
- an oxidized thioredoxin + NADPH + H+ → a reduced thioredoxin + NADP+ in the cytosol. thioredoxin-disulfide reductase, encoded by (bin_027_contig40_61757_62131_+) or (bin_027_contig26_232514_233080_-) or (bin_027_contig26_232122_232514_-) or (bin_027_contig29_8110_9072_-) or (bin_027_contig12_3614_4033_-).

guanosine deoxyribonucleotides de novo biosynthesis I
- GDP + a reduced thioredoxin → dGDP + an oxidized thioredoxin + H2O in the cytosol. GDPREDUCT-RXN, encoded by (bin_027_contig12_13843_14889_-) or (bin_027_contig12_15045_15980_-) or (bin_027_contig20_258334_260613_-) or (bin_027_contig20_257121_258251_-) or (bin_027_contig12_12864_13826_-).
- ATP + dGDP → ADP + dGTP in the cytosol. ATP:nucleoside-diphosphate phosphatransferase, encoded by bin_027_contig43_44777_45232_-.

adenosine deoxyribonucleotides de novo biosynthesis
- ADP + a reduced thioredoxin → dADP + an oxidized thioredoxin + H2O in the cytosol. ADP reductase, encoded by (bin_027_contig12_13843_14889_-) or (bin_027_contig12_15045_15980_-) or (bin_027_contig20_258334_260613_-) or (bin_027_contig20_257121_258251_-) or (bin_027_contig12_12864_13826_-).
- ATP + dADP → ADP + dATP in the cytosol. ATP:nucleoside-diphosphate phosphatransferase, encoded by bin_027_contig43_44777_45232_-.

thiosulfate disproportionation IV (rhodanese)
- thiosulfate + hydrogen cyanide → 2 H+ + sulfite + thiocyanate in the cytosol. thiosulfate:cyanide sulfurtranserase, encoded by (bin_027_contig43_45552_46394_+) or (bin_027_contig7_35164_35679_+).

two-component alkanesulfonate monooxygenase
- FMN + NADPH + 2 H+ → FMNH2 + NADP+ in the cytosol. FMNH2:NADP+ oxidoreductase, encoded by (bin_027_contig26_213527_213700_+) or (bin_027_contig26_212979_213395_+).
- an alkylsulfonate + FMNH2 + dioxygen → an aldehyde + sulfite + H2O + FMN + 2 H+ in the cytosol. SsuD, encoded by (bin_027_contig16_17012_17494_-) or (bin_027_contig28_21861_22952_-) or (bin_027_contig16_17642_18202_-).

PWY0-1601
- L-lysine + H+ → cadaverine + CO2 in the cytosol. L-Lysine carboxy-lyase, encoded by (bin_027_contig14_16865_17239_-) or (bin_027_contig14_15012_16868_-).

L-alanine biosynthesis II
- 2-oxoglutarate + L-alanine ⇌ L-glutamate + pyruvate in the cytosol. L-Alanine:2-oxoglutarate aminotransferase, encoded by bin_027_contig20_233932_235149_-.

acetate and ATP formation from acetyl-CoA I
- ATP + acetate ⇌ ADP + acetyl phosphate in the cytosol. ATP:acetate phosphotransferase, encoded by (bin_027_contig20_231037_231984_-) or (bin_027_contig20_232038_232238_-).
- phosphate + acetyl-CoA → acetyl phosphate + coenzyme A in the cytosol. Acetyl-CoA:orthophosphate acetyltransferase, encoded by (bin_027_contig20_230390_230965_-) or (bin_027_contig20_228817_230319_-).

guanine and guanosine salvage
- guanosine + phosphate ⇌ guanine + α-D-ribose-1-phosphate in the cytosol. guanosine:orthophosphate ribosyltransferase, no gene assigned.
- guanine + 5-phospho-α-D-ribose 1-diphosphate → GMP + diphosphate in the cytosol. GMP:pyrophosphate phosphoribosyltransferase, encoded by (bin_027_contig12_46737_47195_+) or (bin_027_contig40_24051_24509_-) or (bin_027_contig14_67946_68482_-).

taurine degradation IV
- taurine + 2-oxoglutarate + dioxygen → H+ + sulfite + 2-aminoacetaldehyde + succinate + CO2 in the cytosol. Taurine, 2-oxoglutarate:O2 oxidoreductase (sulfite-forming), encoded by bin_027_contig43_163474_164316_+.

xanthine and xanthosine salvage
- xanthosine + phosphate ⇌ xanthine + α-D-ribose-1-phosphate in the cytosol. Xanthosine:orthophosphate ribosyltransferase, no gene assigned.
- xanthine + 5-phospho-α-D-ribose 1-diphosphate → XMP + diphosphate in the cytosol. XMP:pyrophosphate phosphoribosyltransferase, encoded by (bin_027_contig12_46737_47195_+) or (bin_027_contig40_24051_24509_-).

indole-3-acetate biosynthesis V (bacteria and fungi)
- (indol-3-yl)acetonitrile + 2 H2O → (indol-3-yl)acetate + ammonium in the cytosol. 3-Indoleacetonitrile aminohydrolase, encoded by bin_027_contig44_2423_3343_-.

PWY-8148
- NAD+ + ATP → H+ + NADP+ + ADP in the cytosol. ATP:NAD+ 2'-phosphotransferase, encoded by bin_027_contig43_108629_109507_+.

3-dehydroquinate biosynthesis I
- phosphoenolpyruvate + D-erythrose 4-phosphate + H2O → 3-deoxy-D-arabino-heptulosonate 7-phosphate + phosphate in the cytosol. Phosphoenolpyruvate:D-erythrose-4-phosphate, encoded by (bin_027_contig26_154621_155367_+) or (bin_027_contig40_12896_13885_-) or (bin_027_contig12_59473_60549_+) or (bin_027_contig26_155202_155672_+).
- 3-deoxy-D-arabino-heptulosonate 7-phosphate → 3-dehydroquinate + phosphate in the cytosol. 2-Dehydro-3-deoxy-D-arabino-heptonate 7-phosphate phosphate-lyase, no gene assigned.